Citric acid cycle in Acinetobacter baumannii 3990
Subsystem of AGORA2 Acinetobacter baumannii 3990, a genome-scale metabolic model of Acinetobacter baumannii 3990, version 2.01. It holds 19 reactions and 22 genes.

1. succinate dehyrdogenase, EC 1.3.99.1
   FADH2 + Ubiquinone-8 ⇌ FAD + Ubiquinol-8  (cytosol)
   Genes: (AB3990_RS0112720 and AB3990_RS0112725) or AB3990_RS0112710 or AB3990_RS0112715
   MetaNetX MNXR84240

2. 3-Carboxy-1-hydroxypropyl-ThPP:lipoamide, EC 1.2.4.2
   3-Carboxy-1-hydroxypropyl-ThPP + lipoamide ⇌ S-Succinyldihydrolipoamide + Thiamine diphosphate  (cytosol)
   Genes: 886888.3.2488_11.peg or 886888.3.2489_12.peg or 886888.3.2490_13.peg
   MetaNetX MNXR79613

3. 2-oxoglutarate dehydrogenase, EC 1.2.4.2
   2-Oxoglutarate + H+ + Thiamine diphosphate → 3-Carboxy-1-hydroxypropyl-ThPP + CO2  (cytosol)
   Genes: 886888.3.2488_11.peg or 886888.3.2489_12.peg or 886888.3.2490_13.peg
   MetaNetX MNXR70375

4. aconitase (half-reaction A, Citrate hydro-lyase), EC 4.2.1.3
   Citrate ⇌ cis-Aconitate + H2O  (cytosol)
   Genes: AB3990_RS0104330 or (AB3990_RS0104330 and AB3990_RS0100295)
   MetaNetX MNXR443

5. aconitase (half-reaction B, Isocitrate hydro-lyase), EC 4.2.1.3
   cis-Aconitate + H2O ⇌ Isocitrate  (cytosol)
   Genes: AB3990_RS0104330 or (AB3990_RS0104330 and AB3990_RS0100295)
   MetaNetX MNXR30609

6. Isocitrate Dehydrogenase (NADP), EC 1.1.1.42
   Isocitrate + NADP+ → 2-Oxoglutarate + CO2 + NADPH  (cytosol)
   Genes: 886888.3.1924_10.peg or 886888.3.1924_10.peg or 886888.3.1926_7.peg

7. Isocitrate lyase, EC 4.1.3.1
   Isocitrate → glyoxylate + Succinate  (cytosol)
   Genes: 886888.3.2815_41.peg
   MetaNetX MNXR31733

8. succinate dehydrogenase
   FAD + Succinate → FADH2 + Fumarate  (cytosol)

9. fumarate reductase, EC 1.3.99.1
   Fumarate + Ubiquinol-8 → Ubiquinone-8 + Succinate  (cytosol)

10. succinate dehydrogenase (irreversible), EC 1.3.5.2
   Ubiquinone-8 + Succinate → Fumarate + Ubiquinol-8  (cytosol)
   Genes: 886888.3.2483_29.peg or 886888.3.2484_33.peg
   MetaNetX MNXR69008

11. Fumarase, EC 4.2.1.2
   Fumarate + H2O ⇌ L-malate  (cytosol)
   Genes: 886888.3.1085_36.peg or 886888.3.136_34.peg
   Rhea 12463; KEGG R01082; MetaNetX MNXR99705

12. (S)-Malate:FAD oxidoreductase, irreversible
   FAD + L-malate → FADH2 + Oxaloacetate  (cytosol)
   Genes: AB3990_RS0112060

13. citrate synthase, EC 2.3.3.1, 2.3.3.16, 2.3.3.3
   Acetyl-CoA + H2O + Oxaloacetate → Citrate + CoA + H+  (cytosol)

14. Oxaloacetate synthase, reversible, EC 2.3.3.1, 2.3.3.3, 4.1.3.7
   Citrate + CoA + H+ ⇌ Acetyl-CoA + H2O + Oxaloacetate  (cytosol)
   Genes: 886888.3.2482.peg
   MetaNetX MNXR1298

15. Malate Dehydrogenase, EC 1.1.1.299, 1.1.1.37
   L-malate + NAD+ ⇌ H+ + NADH + Oxaloacetate  (cytosol)
   Genes: 886888.3.967_38.peg
   Rhea 21435; KEGG R00342; MetaNetX MNXR101439

16. malic enzyme (NAD), EC 1.1.1.38
   L-malate + NAD+ → CO2 + NADH + Pyruvate  (cytosol)
   Genes: AB3990_RS0107880
   MetaNetX MNXR3470

17. succinate dehydrogenase (irreversible) (menaquinone8)
   Menaquinone 8 + Succinate → Fumarate + Menaquinol 8  (cytosol)
   Genes: 886888.3.2483_29.peg or 886888.3.2484_33.peg

18. succinyl-CoA synthetase (ADP-forming), EC 6.2.1.5
   ATP + CoA + Succinate ⇌ ADP + phosphate + Succinyl-CoA  (cytosol)
   Genes: 886888.3.2491_21.peg or 886888.3.2492_20.peg
   MetaNetX MNXR4958

19. succinyl-CoA:enzyme N6-(dihydrolipoyl)lysine S-succinyltransferase, irreversible
   dihydrolipoamide + Succinyl-CoA → S-Succinyldihydrolipoamide + CoA  (cytosol)
   Genes: 886888.3.2488_11.peg or 886888.3.2489_12.peg or 886888.3.2490_13.peg

Genes: 886888.3.2488_11.peg, 886888.3.2489_12.peg, 886888.3.2490_13.peg, AB3990_RS0104330, AB3990_RS0100295, 886888.3.1085_36.peg, 886888.3.136_34.peg, 886888.3.1924_10.peg, 886888.3.1926_7.peg, 886888.3.2815_41.peg, AB3990_RS0112060, 886888.3.967_38.peg, AB3990_RS0107880, 886888.3.2482.peg, AB3990_RS0112720, AB3990_RS0112725, AB3990_RS0112710, AB3990_RS0112715, 886888.3.2483_29.peg, 886888.3.2484_33.peg, 886888.3.2491_21.peg, 886888.3.2492_20.peg